One subsystem of Gut microbiome atlas model msp_0573, a genome-scale metabolic model of Eggerthella lenta (metagenomic species pangenome msp_0573): 13 reactions.
The model file names no subsystems; reactions are grouped by the subsystem or pathway that their identifiers have in BiGG, VMH, KEGG or MetaCyc, so a group may be only a fragment of its pathway.

- 2 H2O2 → 2 H2O + O2 in the cytosol. hydrogen-peroxide:hydrogen-peroxide oxidoreductase (EC 1.11.1.6), no gene assigned.
- Tartrate → H2O + Oxaloacetate in the cytosol. (R,R)-Tartrate hydro-lyase (EC 4.2.1.32, 4.2.1.81), no gene assigned.
- NAD + Formate → NADH + CO2 in the cytosol. Formate:NAD+ oxidoreductase (EC 1.2.1.2), no gene assigned.
- NAD + Glycine + Tetrahydrofolate ⇌ NADH + CO2 + NH3 + 5-10-Methylenetetrahydrofolate in the cytosol. glycine synthase (EC 2.1.2.10), no gene assigned.
- H2O + 2-Phosphoglycolate → Phosphate + H+ + Glycolate in the cytosol. 2-Phosphoglycolate phosphohydrolase (EC 3.1.3.18), no gene assigned.
- O2 + Glycolate → H2O2 + Glyoxalate in the cytosol. (S)-2-Hydroxy-acid:oxygen 2-oxidoreductase (EC 1.1.3.15), no gene assigned.
- NADPH + Glyoxalate + H+ → NADP + Glycolate in the cytosol. Glycolate:NADP+ oxidoreductase (EC 1.1.1.79, 1.1.1.26), no gene assigned.
- NADH + Glyoxalate + H+ → NAD + Glycolate in the cytosol. Glycolate:NAD+ oxidoreductase (EC 1.1.1.26, 1.1.1.29), no gene assigned.
- NADH + H+ + Tartronate semialdehyde → NAD + Glycerate in the cytosol. (R)-Glycerate:NAD+ oxidoreductase (EC 1.1.1.60), no gene assigned.
- NADPH + H+ + Tartronate semialdehyde → NADP + Glycerate in the cytosol. (R)-Glycerate:NADP+ oxidoreductase (EC 1.1.1.60), no gene assigned.
- (R)-3-Hydroxybutanoyl-CoA ⇌ H2O + Crotonyl-CoA in the cytosol. (3R)-3-Hydroxybutanoyl-CoA hydro-lyase (EC 4.2.1.55), no gene assigned.
- L-erythro-3-Methylmalyl-CoA ⇌ H2O + Mesaconyl-CoA in the cytosol. rxn03440 (EC 4.2.1.148), no gene assigned.
- 2-Oxoglutarate + L-Glutamine + 2 H+ + 2 Reducedferredoxin → 2 L-Glutamate + 2 Oxidizedferredoxin in the cytosol. L-Glutamate:ferredoxin oxidoreductase (transaminating) (EC 1.4.7.1), no gene assigned.

Subsystem: Glyoxylate and dicarboxylate metabolism